Pentose phosphate pathway in Porphyromonas gingivalis AJW4
Subsystem of 1403336.3 (emmamglass/Bacterial_Pathogens_GENRE_Database), a genome-scale metabolic model of Porphyromonas gingivalis AJW4. It holds 10 reactions and 13 genes.
The model file names no subsystems; reactions are grouped by the subsystem or pathway that their identifiers have in BiGG, VMH, KEGG or MetaCyc, so a group may be only a fragment of its pathway.
Identifiers like pgi:PG_1747 are KEGG genes, often of other species, which seem to stand in for this genome's matching genes.

1. 5-phosphoribose isomerase (rxn38284_c), EC 5.3.1.6
   ribose-5-phosphate <-> D-Ribulose5-phosphate  (cytosol)
   Genes: pgi:PG_1747 or pcay:FRD00_24375

2. Erythrose-4-Phosphate Epimerase (rxn28146_c), EC 5.1.3.1
   D-Ribulose5-phosphate <-> D-Xylulose5-phosphate  (cytosol)
   Genes: pgi:PG_1595

3. Transketolase (rxn34273_c), EC 2.2.1.1
   D-Xylulose5-phosphate + alpha-D-Ribose 5-phosphate <-> Glyceraldehyde3-phosphate + Sedoheptulose7-phosphate  (cytosol)
   Genes: pgi:PG_1748

4. D-Fructose 6-phosphate:D-glyceraldehyde-3-phosphate glycolaldehyde transferase (rxn27536_c), EC 2.2.1.1
   D-Xylulose5-phosphate + D-Erythrose4-phosphate <-> Glyceraldehyde3-phosphate + 6-O-phosphonato-beta-D-fructofuranose  (cytosol)
   Genes: pgi:PG_1748

5. Transaldolase (rxn33318_c), EC 2.2.1.2
   Glyceraldehyde3-phosphate + Sedoheptulose7-phosphate <-> D-fructose-6-phosphate + D-Erythrose4-phosphate  (cytosol)
   Genes: pgi:PG_0230

6. 2-Deoxy-D-Ribose-5-Phosphate Acetaldehyde-Lyase (D-Glyceraldehyde-3-Phosphate-Forming) (rxn00784_c), EC 4.1.2.4
   deoxyribose-5-phosphate <-> Acetaldehyde + Glyceraldehyde3-phosphate  (cytosol)
   Genes: pgi:PG_1996

7. Phosphoglucomutase (rxn34262_c), EC 5.4.2.2, 5.4.2.7
   Ribose 1-phosphate <-> alpha-D-Ribose 5-phosphate  (cytosol)
   Genes: salx:SALLE_v1c03860 or pgt:PGTDC60_0283

8. 5-phosphoribose pyrophosphorylase (rxn38273_c), EC 2.7.6.1
   ATP + ribose-5-phosphate <-> AMP + H+ + PRPP  (cytosol)
   Genes: pgi:PG_2097

9. ATP:(R)-glycerate 2-phosphotransferase (rxn27876_c), EC 2.7.1.-, 2.7.1.165, 2.7.1.31
   ATP + Glycerate <-> ADP + H+ + 2-Phospho-D-glycerate  (cytosol)
   Genes: pgi:PG_1859 or caer:CSV91_07250 or bun:Bun01g_23760

10. D-Glucono-1,5-lactone lactonohydrolase (rxn01107_c), EC 3.1.1.17
   Gluconolactone + H2O <-> GLCN + H+  (cytosol)
   Genes: psl:Psta_4204

Genes: pgi:PG_1748, pgi:PG_0230, pgi:PG_1747, pcay:FRD00_24375, salx:SALLE_v1c03860, pgt:PGTDC60_0283, pgi:PG_1595, pgi:PG_2097, pgi:PG_1859, caer:CSV91_07250, bun:Bun01g_23760, pgi:PG_1996, psl:Psta_4204